525263.3 (emmamglass/ProbioticsAndWomensHealth): Reactions with no subsystem
Organism: Corynebacterium lipophiloflavum DSM 44291
86 reactions and 87 genes.
Identifiers like csan:E3227_09095 are KEGG genes, often of other species, which seem to stand in for this genome's matching genes.

1. Glucose 6-Phosphate Dehydrogenase (G6P-A), EC 1.1.1.49
   6-O-phosphonato-alpha-D-glucopyranose + NADP <-> NADPH + H+ + 6-phospho-D-glucono-1-5-lactone  (cytosol)
   Genes: csan:E3227_09095

2. Cytochrome C Oxidase, EC 1.7.2.1, 1.9.3.1
   4 Cytochrome c2+ + O2 + 4 H+ <-> 4 Cytochrome c3+ + 2 H2O  (cytosol)
   Genes: cqf:GBG65_17490 or csan:E3227_07440 or csan:E3227_06125 or csan:E3227_07425

3. ATP:adenylylsulfate 3'-phosphotransferase, EC 2.7.1.25
   Adenylylselenate + ATP <-> 3'-Phosphoadenylylselenate + ADP + H+  (cytosol)
   Genes: alus:STSP2_00020 or brk:CWS35_01960 or pht:BLM14_12880 or rpc:RPC_4017 or bbt:BBta_6984 or xau:Xaut_1400

4. Os03g0599800 protein, EC 5.4.99.30
   UDP-L-arabinofuranose <-> UDP-L-arabinose  (cytosol)
   Genes: cgv:CGLAU_11510

5. (5-L-Glutamyl)-Peptide:Se-Methylselenocysteine 5-Glutamyltransferase, EC 2.3.2.2
   Se-Methylselenocysteine + (5-L-Glutamyl)-peptide <-> 5-L-Glutamyl-Se-methylselenocysteine + Peptide  (cytosol)
   Genes: hpaz:K756_11830

6. gamma-glutamyltranspeptidase family protein, EC 2.3.2.2
   Leukotriene C4 + H2O <-> LTD4 + 2-Aminoglutaric acid  (cytosol)
   Genes: hpaz:K756_11830

7. Gamma Glutamyl Beta Aminopropiononitrile Amidohydrolase
   2-Aminoglutaric acid + H+ + L-3-Cyanoalanine -> gamma-Glutamyl-3-aminopropiononitrile + H2O + CO2  (cytosol)
   Genes: hpaz:K756_11830

8. GDP-mannose:GlcA-beta-(1->2)-D-Man-alpha-(1->3)-D-Glc-beta-(1->4)-D-Glc-alpha-1-diphospho-ditrans,octacis-undecaprenol 4-beta-mannosyltransferase, EC 2.4.1.251
   GDP-mannose + D-GlcA-beta-(1->2)-D-Man-alpha-(1->3)-D-Glc-beta-(1->4)-D-Glc-alpha-1-diphospho-ditrans,octacis-undecaprenol <-> D-Man-beta-(1,4)- GlcA-beta-(1,2)-D-Man-alpha-(1,3)-D-Glc-beta-(1,4)-Glc-alpha-1-diphosphoundecaprenol + GDP  (cytosol)
   Genes: aez:C3E78_02035

9. 4-(phosphonooxy)threonine:NAD oxidoreductase, EC 1.1.1.262
   NAD + 4-(Phosphonooxy)-threonine -> NADH + CO2 + 3-Amino-2-oxopropyl phosphate  (cytosol)
   Genes: rhj:HZY79_12550

10. dTDPglucose 4-epimerase, EC 5.1.3.2
   dTDPglucose <-> dTDP-galactose  (cytosol)
   Genes: csan:E3227_08520 or csan:E3227_02710 or csan:E3227_01710 or kfl:Kfla_2495

11. Protein N6 Octanoyl Lysine Sulfur Sulfurtransferase
   2 S + Protein N6-(octanoyl)lysine + S-Adenosyl-L-methionine <-> Protein N6-(lipoyl)lysine + L-Methionine + H+ + 5'-Deoxyadenosine  (cytosol)
   Genes: csan:E3227_07360

12. Protein biosynthesis
   0.5 L-Alanine + 0.25 L-Arginine + 0.5 L-Asparagine + 0.5 L-Aspartate + 0.05 L-Cysteine + 0.25 L-Glutamine + 0.5 L-Glutamate + 0.5 Glycine + 0.05 L-Histidine + 0.5 L-Isoleucine + 0.5 L-Leucine + 0.5 L-Lysine + 0.25 L-Methionine + 0.5 L-Phenylalanine + 0.25 L-Proline + 0.5 L-Serine + 0.5 L-Threonine + 0.05 L-Tryptophan + 0.25 L-Tyrosine + 0.5 L-Valine + H2O + 20 ATP -> Protein biosynthesis + 20 ADP + 20 Phosphate  (cytosol)

13. Biomass Reaction
   0.4 Protein biosynthesis + 0.15 RNA transcription + 0.05 DNA replication + 0.05 Lipid + 0.2 Cofactor Pool + 20 H2O + 20 ATP -> Biomass + 20 ADP + 20 Phosphate  (cytosol)

14. tRNA-guanine:queuine tRNA-ribosyltransferase, EC 2.4.2.29
   Base Q + tRNA guanine <-> tRNA queuine + Guanine  (cytosol)
   Genes: csan:E3227_03470

15. N-Acetylmuramoyl-Ala amidohydrolase, EC 3.5.1.28
   N-Acetylmuramoyl-Ala + H2O <-> N-Acetyl-D-muramoate + L-Alanine  (cytosol)
   Genes: kzo:NCTC404_02059 or ain:Acin_1215 or micg:GJV80_20440 or csan:E3227_04085 or lfm:LF20184_06340

16. Alpha-Amylase, Amy3, Putative / 1,4-Alpha-D-Glucan Glucanohydrolase, Putative, EC 3.2.1.1
   Starch <-> Dextrin  (cytosol)
   Genes: csan:E3227_06885

17. Dihydrolipoamide Dehydrogenase, EC 1.8.1.4
   Dihydrolipoamide + NAD <-> Lipoamide + NADH + H+  (cytosol)
   Genes: cthm:CFE_2278 or csan:E3227_02945 or aqd:D1816_25410 or lil:LA_2115 or ehr:EHR_12850 or nsr:NS506_03143

18. PYRUVATEDECARB-RXN, EC 1.2.4.1
   Pyruvate + H+ + Lipoamide -> S-Acetyldihydrolipoamide + CO2  (cytosol)
   Genes: csan:E3227_07190

19. 3'(2'),5'-BISPHOSPHATE-NUCLEOTIDASE-RXN, EC 3.1.3.7
   Adenosine 3-5-bisphosphate + H2O -> Phosphate + AMP  (cytosol)
   Genes: dal:Dalk_2742 or csan:E3227_00725 or csan:E3227_08245 or kst:KSMBR1_2007

20. O3-Acetyl-L-serine acetate-lyase (adding hydrogen sulfide), EC 2.5.1.47, 2.5.1.49
   H2S2O3 + O-Acetyl-L-serine + trdrd <-> Acetate + H+ + Sulfite + L-Cysteine + trdox  (cytosol)
   Genes: csan:E3227_01915 or bvs:BARVI_00040 or csan:E3227_05975

21. O-Succinylhomoserine (Thiol)-Lyase, EC 2.5.1.48
   L-Cysteine + O-Succinyl-L-homoserine -> Cystathionine + Succinate + H+  (cytosol)
   Genes: csan:E3227_06390

22. protoporphyrinogen oxidase (anaerobic), EC 1.3.3.4
   3 Fumarate + ProtoporphyrinogenIX <-> 3 Succinate + Protoporphyrin  (cytosol)

23. R05617_c
   14 Farnesylfarnesylgeraniol + 37 1-4-Dihydroxy-2-naphthoate <-> 47 2dmmq7 + 27 CO2 + 14 PPi + 135 H+  (cytosol)
   Genes: csan:E3227_02675

24. Plastoquinol:oxidized-plastocyanin oxidoreductase, EC 1.10.9.1
   Plastoquinol-9 + 2 Oxidized plastocyanin <-> Plastoquinone A + 2 Reduced plastocyanin + 2 H+  (cytosol)
   Genes: nsr:NS506_02730 or bfa:Bfae_09350

25. Plastoquinol:oxidized-plastocyanin oxidoreductase, EC 1.10.9.1
   Plastoquinol-1 + 2 Oxidized plastocyanin <-> Plastoquinone-1 + 2 H+ + 2 Reduced plastocyanin  (cytosol)
   Genes: nsr:NS506_02730 or bfa:Bfae_09350

26. precorrin-6Y C5,15-methyltransferase (decarboxylating), EC 2.1.1.132
   Cobalt-precorrin 6B + 2 S-Adenosyl-L-methionine <-> Cobalt-precorrin 8 + CO2 + 2 S-Adenosyl-homocysteine + H+  (cytosol)
   Genes: enr:H650_05835

27. rxn03282, EC 1.1.1.1
   5beta-Cholestane-3alpha,7alpha,26-triol + NAD <-> 3alpha,7alpha-Dihydroxy-5beta-cholestan-26-al + NADH + H+  (cytosol)
   Genes: bxe:Bxe_B2518

28. 3alpha,7alpha-Dihydroxy-5beta-cholestan-26-al:NAD+ oxidoreductase, EC 1.2.1.3
   H2O + NAD + 3alpha,7alpha-Dihydroxy-5beta-cholestan-26-al <-> 3alpha,7alpha-Dihydroxy-5beta-cholestanate + NADH + 2 H+  (cytosol)
   Genes: sld:T261_0279

29. Acylphosphatase, EC 3.6.1.7
   1,3-Bisphospho-D-glycerate + H2O -> Phosphate + H+ + 3-Phosphoglycerate  (cytosol)
   Genes: csan:E3227_07980

30. Se-Adenosylselenohomocysteine hydrolase, EC 3.3.1.1
   Se-Adenosylselenohomocysteine + H2O <-> Selenohomocysteine + Adenosine  (cytosol)
   Genes: csan:E3227_01510

31. [enzyme]-S-sulfanylcysteine:tRNA-uridine sulfurtransferase(ATP-hydrolysing), EC 2.8.1.4
   tRNA uridine + C15812 + ATP <-> tRNA containing s2U + C15811 + PPi + AMP  (cytosol)
   Genes: csan:E3227_10325

32. Acyl-CoA:methylmalonyl-CoA C-acyltransferase (decarboxylating, oxoacyl- and enoyl-reducing), EC 2.3.1.111
   L-methylmalonyl-CoA + NADPH + 4 H+ + Acyl-CoA <-> Multi-methyl-branched acyl-CoA + H2O + NADP + CoA + CO2  (cytosol)
   Genes: mshg:MSG_03827 or mfj:MFLOJ_16850

33. NADH:(quinone-acceptor) oxidoreductase, EC 1.6.5.2
   Vitamin K + NADH + H+ <-> Reduced Vitamin K + NAD  (cytosol)
   Genes: emg:BBD33_11400 or bri:FDF13_04770 or bgf:BC1003_5819

34. Methanol Hydrogen Peroxide Oxidoreductase, EC 1.11.1.21, 1.11.1.6, 1.11.1.7
   Methanol + H2O2 -> Formaldehyde + 2 H2O  (cytosol)
   Genes: mfz:AOB57_009725 or csan:E3227_01705 or csan:E3227_03340

35. Pled, EC 2.7.7.65
   2 GTP <-> cdiGMP + 2 PPi + 2 H+  (cytosol)
   Genes: metm:MSMTP_1866 or pcay:FRD00_28285 or afl:Aflv_1936 or synp:Syn7502_00472

36. biotin carboxylase, EC 6.3.4.14
   ATP + H2CO3 + Holo-[carboxylase] <-> Carboxybiotin-carboxyl-carrier protein + ADP + Phosphate + H+  (cytosol)
   Genes: csan:E3227_01780

37. Udp-N-Acetyl-D-Galactosamine:D-Glucuronyl-N-Acetyl-1,3-Beta-D-Galactosaminylproteoglycan Beta-1,4-N-Acetylgalactosaminyltransferase, EC 2.4.1.175
   D-Glucuronyl-N-acetyl-1,3-beta-D-galactosaminylproteoglycan + UDP-N-acetyl-D-galactosamine <-> N-Acetyl-beta-D-galactosaminyl-1,4-beta-D-glucuronyl-N-acetyl-1,3- beta-D-galactosaminylproteoglycan + UDP  (cytosol)
   Genes: fbl:Fbal_0446

38. Dolichyl-phosphate-D-mannose:protein O-D-mannosyltransferase, EC 2.4.1.109
   Protein serine + Dolichyl phosphate D-mannose <-> O-D-Mannosylprotein + H+ + Dolichyl phosphate  (cytosol)
   Genes: csan:E3227_00520

39. Monocarboxylic acid amide amidohydrolase, EC 3.5.1.4
   Monocarboxylic acid amide + H2O <-> Carboxylic acid + NH3  (cytosol)
   Genes: lagg:B0E33_10030

40. Cyanoglycoside glucohydrolase, EC 3.2.1.21
   Cyanoglycoside + H2O <-> Cyanohydrin + D-Glucose  (cytosol)
   Genes: mfol:DXT68_14260 or now:GBF35_11770 or lxy:O159_27230

41. (S)-2-Acetolactate pyruvate-lyase (carboxylating), EC 2.2.1.6
   2-Hydroxyethyl-ThPP + Pyruvate <-> TPP + (2S)-2-hydroxy-2-methyl-3-oxobutanoate  (cytosol)
   Genes: csan:E3227_10200 or csan:E3227_10205 or csan:E3227_00540

42. (S)-2-Aceto-2-hydroxybutanoate pyruvate-lyase (carboxylating), EC 2.2.1.6
   2-Oxobutyrate + 2-Hydroxyethyl-ThPP <-> TPP + 2-Aceto-2-hydroxybutanoate  (cytosol)
   Genes: csan:E3227_10200 or csan:E3227_10205 or csan:E3227_00540

43. 2-Acetolactate pyruvate-lyase (carboxylating), EC 2.2.1.6
   Pyruvate + 2-Hydroxyethyl-ThPP <-> TPP + ALCTT  (cytosol)
   Genes: csan:E3227_10200 or csan:E3227_10205 or csan:E3227_00540

44. CTP:tRNA cytidylyltransferase, EC 2.7.7.72
   tRNA with a 3' cytidine + CTP <-> tRNA with a 3' CC + PPi + H+  (cytosol)
   Genes: chu:CHU_2535

45. ATP:tRNA adenylyltransferase, EC 2.7.7.72
   tRNA with a 3' CC + ATP <-> tRNA with a 3' CCA end + PPi + H+  (cytosol)
   Genes: chu:CHU_2535

46. Aconitate Hydratase, Glyoxysome, EC 4.2.1.3
   Citrate <-> Isocitrate  (cytosol)
   Genes: csan:E3227_09220

47. ATP:N-acetyl-D-glucosamine 1-phosphotransferase, EC 2.7.1.162
   ATP + N-Acetyl-beta-D-glucosamine <-> 2-acetamido-2-deoxy-1-O-phosphonato-alpha-D-glucopyranose + ADP + H+  (cytosol)
   Genes: mbas:ALGA_0544

48. Geranylgeranyl Reductase
   NADPH + 5 H+ + Geranylgeranyl diphosphate <-> NADP + Phytyl diphosphate  (cytosol)
   Genes: rru:Rru_A0629

49. Nicotinate Nucleotide Pyrophosphate Phosphoribosyltransferase Carboxylating
   3 Quinolinate + H+ + 5 PRPP -> 13 CO + 6 PPi + 3 Nicotinate ribonucleotide  (cytosol)
   Genes: csan:E3227_05260

50. Atp:L-Selenomethione S-Adenosyltransferase, EC 2.5.1.6
   H2O + ATP + Selenomethionine <-> Se-Adenosylselenomethionine + Phosphate + PPi + H+  (cytosol)
   Genes: csan:E3227_08980

51. Udp Glucose Nad 6 Oxidoreductase
   H2O + NAD + UDP-glucose -> NADH + 4 H+ + UDPglucuronate  (cytosol)
   Genes: csan:E3227_05045

52. Alpha-D-Glucuronate:N-Acetyl-Beta-D-Galactosaminyl-(1->4)-Beta-D-Glucuronosyl-Proteoglycan 3-Beta-Glucuronosyltransferase, EC 2.4.1.226
   N-Acetyl-beta-D-galactosaminyl-(1->4)-beta-D- glucuronosylproteoglycan + UDPglucuronate <-> beta-D-Glucuronosyl-(1->3)-N-acetyl-beta-D-galactosaminyl-(1->4)- beta-D-glucuronosylproteoglycan + UDP  (cytosol)
   Genes: fbl:Fbal_0446

53. 2-Propyn-1-al:NAD+ oxidoreductase, EC 1.2.1.3
   2-Propyn-1-al + H2O + NAD <-> Propynoate + NADH + 2 H+  (cytosol)
   Genes: sld:T261_0279

54. Histidinol dehydrogenase, EC 1.1.1.23
   H2O + 2 NAD + L-Histidinol <-> 2 NADH + 3 H+ + L-Histidine  (cytosol)
   Genes: csan:E3227_07770

55. 2-dehydro-L-idonate:NADP+ 5-oxidoreductase, EC 1.1.1.274
   2-Dehydro-D-galactonate + NADP <-> 2,5-diketo-D-gluconate + NADPH + H+  (cytosol)
   Genes: csan:E3227_00880

56. Malate Oxidase, EC 1.1.3.3
   O2 + L-Malate -> H2O2 + Oxaloacetate  (cytosol)
   Genes: csan:E3227_08160

57. DNA replication
   dATP + 0.5 dCTP + TTP + 0.5 dGTP + 4 ATP + H2O -> DNA replication + 4 ADP + 4 Phosphate + PPi  (cytosol)

58. RNA transcription
   0.5 CTP + 0.5 UTP + 2 ATP + 0.5 GTP + H2O -> RNA transcription + 2 ADP + 2 Phosphate + PPi  (cytosol)

59. CDP-Diacylglycerol pyrophostatase (n-C16:0), EC 3.6.1.26
   CDP-1,2-dihexadecanoylglycerol + H2O <-> 1,2-dihexadecanoyl-sn-glycerol 3-phosphate + CMP + H+  (cytosol)

60. Phospholipase A2 (phosphatidate, n-C16:0) (periplasm), EC 3.1.1.4
   H2O + 1,2-dihexadecanoyl-sn-glycerol 3-phosphate <-> 1-hexadecanoyl-sn-glycerol 3-phosphate + H+ + Palmitate  (cytosol)

61. Glycerol-3-Phosphate: Acyl-Coa Acyltransferase (16:0), EC 2.3.1.15
   H+ + Glycerol-3-phosphate + Palmitoyl-CoA <-> CoA + 1-hexadecanoyl-sn-glycerol 3-phosphate  (cytosol)

62. diacylglycerol kinase (n-C16:0), EC 2.7.1.107
   ATP + 1,2-Diacyl-sn-glycerol dihexadecanoyl <-> ADP + 1,2-dihexadecanoyl-sn-glycerol 3-phosphate  (cytosol)

63. Cofactor Pool
   0.005 Na+ + 0.005 Ca2+ + 0.005 K+ + 0.005 BIOT + 0.005 PAN + 0.005 Pyridoxol + 0.005 Folate + 0.005 Nicotinamide + 0.005 ABEE + 0.005 Riboflavin + 0.005 Thiamin + 0.005 Co2+ + 0.005 Mn2+ + 0.005 Mg + 0.005 Fe2+ + 0.005 Cl- + 0.005 Acetyl-CoA + 0.0005 CoA + 0.0005 FAD + 0.005 NAD + 0.005 NADH + 0.005 NADP + 0.005 NADPH + 0.005 ATP + 0.005 ADP + 0.5 Phosphate + 0.005 PPi + 0.005 GTP + 0.005 GDP -> Cofactor Pool  (cytosol)

64. Phosphatidylglycerol synthase (n-C14:0), EC 2.7.8.5
   CDP-1,2-ditetradecanoylglycerol + Glycerol-3-phosphate <-> CMP + Phosphatidylglycerophosphate ditetradecanoyl  (cytosol)

65. Lipid composition
   0.005 Phosphatidylglycerophosphate ditetradecanoyl + 0.005 Phosphatidylglycerophosphate dihexadecanoyl + 0.005 Phosphatidylglycerol dioctadecanoyl + 0.005 Diglucosyl-1,2 dipalmitoylglycerol + 0.005 Diglucosyl-1,2 dimyristoylglycerol + 0.005 Monoglucosyl-1,2 dipalmitoylglycerol + 0.005 Monoglucosyl-1,2 dimyristoylglycerol -> Lipid  (cytosol)

66. palmitoyl-UDP-glucosyltransferase (monoglucosyl)
   1,2-Diacyl-sn-glycerol dihexadecanoyl + UDP-glucose <-> UDP + Monoglucosyl-1,2 dipalmitoylglycerol  (cytosol)

67. palmitoyl-UDP-glucosyltransferase (diglucosyl)
   Monoglucosyl-1,2 dipalmitoylglycerol + UDP-glucose <-> Diglucosyl-1,2 dipalmitoylglycerol + UDP  (cytosol)

68. Fatty Acid Biosynthesis (N-C18:0)
   16 NADPH + 15 H+ + Acetoacetyl-ACP + 7 Malonyl-acyl-carrierprotein- <-> Octadecanoyl-ACP + 8 H2O + 16 NADP + 7 CO2 + 7 ACP  (cytosol)

69. 1-tetradecanoyl-sn-glycerol 3-phosphate O-acyltransferase (n-C14:0), EC 2.3.1.51
   1-tetradecanoyl-sn-glycerol 3-phosphate + H+ + Myristoyl-ACP <-> 1,2-ditetradecanoyl-sn-glycerol 3-phosphate + ACP  (cytosol)

70. 1-octadecanoyl-sn-glycerol 3-phosphate O-acyltransferase (n-C18:0), EC 2.3.1.51
   1-octadecanoyl-sn-glycerol 3-phosphate + 2 H+ + Octadecanoyl-ACP <-> 1,2-dioctadecanoyl-sn-glycerol 3-phosphate + ACP  (cytosol)

71. glycerol-3-phosphate acyltransferase (C14:0), EC 2.3.1.15
   Glycerol-3-phosphate + Myristoyl-ACP <-> ACP + 1-tetradecanoyl-sn-glycerol 3-phosphate  (cytosol)

72. glycerol-3-phosphate acyltransferase (C18:0), EC 2.3.1.15
   H+ + Glycerol-3-phosphate + Octadecanoyl-ACP <-> ACP + 1-octadecanoyl-sn-glycerol 3-phosphate  (cytosol)

73. cardiolipin hydrolase (periplasm, n-C18:0)
   cardiolipin tetraoctadecanoyl + H2O <-> 1,2-dioctadecanoyl-sn-glycerol 3-phosphate + Phosphatidylglycerol dioctadecanoyl  (cytosol)

74. cardiolipin synthase (periplasmic, n-C18:0)
   2 Phosphatidylglycerol dioctadecanoyl <-> Glycerol + cardiolipin tetraoctadecanoyl  (cytosol)

75. Phosphatidate phosphatase (n-C14:0), EC 3.1.3.4
   H2O + 1,2-ditetradecanoyl-sn-glycerol 3-phosphate <-> Phosphate + H+ + 1,2-Diacyl-sn-glycerol ditetradecanoyl  (cytosol)

76. myristoyl-UDP-glucosyltransferase (monoglucosyl)
   1,2-Diacyl-sn-glycerol ditetradecanoyl + UDP-glucose <-> UDP + Monoglucosyl-1,2 dimyristoylglycerol  (cytosol)

77. myristoyl-UDP-glucosyltransferase (diglucosyl)
   Monoglucosyl-1,2 dimyristoylglycerol + UDP-glucose <-> Diglucosyl-1,2 dimyristoylglycerol + UDP  (cytosol)

78. CDP-Diacylglycerol pyrophostatase (n-C14:0), EC 3.6.1.26
   CDP-1,2-ditetradecanoylglycerol + H2O <-> CMP + H+ + 1,2-ditetradecanoyl-sn-glycerol 3-phosphate  (cytosol)

79. nitrite oxidase
   O2 + 2 Nitrite -> 2 H+ + 2 Nitrate  (cytosol)

80. Phosphatidylglycerol synthase (n-C16:0), EC 2.7.8.5
   Glycerol-3-phosphate + CDP-1,2-dihexadecanoylglycerol <-> CMP + Phosphatidylglycerophosphate dihexadecanoyl  (cytosol)

81. Sodium Pump, EC 3.6.3.9, 7.2.2.l
   H2O [extracellular] + ATP [cytosol] + 2 K+ [extracellular] + 3 Na+ [extracellular] <-> ADP [cytosol] + Phosphate [cytosol] + H+ [cytosol] + 2 K+ [cytosol] + 3 Na+ [cytosol]

82. rxn41598_c, EC 1.18.6.2
   12 Reduced-ferredoxins + 40 H2O + 40 ATP + N2 <-> 12 Oxidized-ferredoxins + 40 ADP + 40 Phosphate + 2 NH3 + 26 H+ + 3 H2  (cytosol)

83. Zeta Carotene Hydrogen Donor Oxygen Oxidoreductase
   Neurosporene + H2 -> zeta-Carotene  (cytosol)
   Genes: aau:AAur_0318 or agg:C1N71_06675

84. rxn40643_c, EC 1.14.14.47
   4 O2 + 2 L-Arginine + 4 H+ + 3 Reduced-flavodoxins <-> 4 H2O + 2 Citrulline + 2 NO + 3 Oxidized-flavodoxins  (cytosol)

85. Hydrogen-sulfide:ferredoxin oxidoreductase, EC 1.8.7.1
   7 H+ + Selenite + 6 Reducedferredoxin <-> 3 H2O + Selenide + 6 Oxidizedferredoxin  (cytosol)
   Genes: csan:E3227_05110 or pmx:PERMA_0517

86. Hydrogen selenide:NADP+ oxidoreductase, EC 1.8.1.2
   3 H2O + 3 NADPH + Selenide <-> 3 NADP + 10 H+ + Selenite  (cytosol)